Cardiolipin Biosynthesis CL(16:0/22:6(4Z,7Z,10Z,13Z,16Z,19Z)/22:6(4Z,7Z,10Z,13Z,16Z,19Z)/18:1(11Z)) (SMP0092953, PW093974)

Organism: Rattus norvegicus
Category: Metabolic

Summary:
Cardiolipin (CL) is an important component of the inner mitochondrial membrane where it constitutes about 20% of the total lipid composition. It is essential for the optimal function of numerous enzymes that are involved in mitochondrial energy metabolism (Wikipedia). Cardiolipin biosynthesis occurs mainly in the mitochondria, but there also exists an alternative synthesis route for CDP-diacylglycerol that takes place in the endoplasmic reticulum. This second route may supplement this pathway. All membrane-localized enzymes are coloured dark green in the image. First, dihydroxyacetone phosphate (or glycerone phosphate) from glycolysis is used by the cytosolic enzyme glycerol-3-phosphate dehydrogenase [NAD(+)] to synthesize sn-glycerol 3-phosphate. Second, the mitochondrial outer membrane enzyme glycerol-3-phosphate acyltransferase esterifies an acyl-group to the sn-1 position of sn-glycerol 3-phosphate to form 1-acyl-sn-glycerol 3-phosphate (lysophosphatidic acid or LPA). Third, the enzyme 1-acyl-sn-glycerol-3-phosphate acyltransferase converts LPA into phosphatidic acid (PA or 1,2-diacyl-sn-glycerol 3-phosphate) by esterifying an acyl-group to the sn-2 position of the glycerol backbone. PA is then transferred to the inner mitochondrial membrane to continue cardiolipin synthesis. Fourth, magnesium-dependent phosphatidate cytidylyltransferase catalyzes the conversion of PA into CDP-diacylglycerol. Fifth, CDP-diacylglycerol--glycerol-3-phosphate 3-phosphatidyltransferase synthesizes phosphatidylglycerophosphate (PGP). Sixth, phosphatidylglycerophosphatase and protein-tyrosine phosphatase dephosphorylates PGP to form phosphatidylglycerol (PG). Last, cardiolipin synthase catalyzes the synthesis of cardiolipin by transferring a phosphatidyl group from a second CDP-diacylglycerol to PG. It requires a divalent metal cation cofactor.

Steps:
1. NADH + Dihydroxyacetone phosphate + Hydrogen Ion => NAD + Glycerol 3-phosphate; catalysed by Glycerol-3-phosphate dehydrogenase [NAD(+)], cytoplasmic (Gpd1l)
2. Palmityl-CoA + Glycerol 3-phosphate => Coenzyme A + LPA(16:0/0:0); catalysed by Glycerol-3-phosphate acyltransferase 2, mitochondrial (Gpat2)
3. Docosahexaenoyl-CoA + LPA(16:0/0:0) => Coenzyme A + PA(16:0/22:6(4Z,7Z,10Z,13Z,16Z,19Z)); catalysed by 1-acylglycerol-3-phosphate O-acyltransferase 1
4. Transport: PA(16:0/22:6(4Z,7Z,10Z,13Z,16Z,19Z)) [Mitochondrial Outer Membrane] => PA(16:0/22:6(4Z,7Z,10Z,13Z,16Z,19Z)) [Mitochondrial Inner Membrane]
5. Cytidine triphosphate + PA(16:0/22:6(4Z,7Z,10Z,13Z,16Z,19Z)) => CDP-DG(16:0/22:6(4Z,7Z,10Z,13Z,16Z,19Z)) + Pyrophosphate; catalysed by Phosphatidate cytidylyltransferase (Cds2); EC 2.7.7.41
6. CDP-DG(16:0/22:6(4Z,7Z,10Z,13Z,16Z,19Z)) + Glycerol 3-phosphate => Cytidine monophosphate + PGP(16:0/22:6(4Z,7Z,10Z,13Z,16Z,19Z)); catalysed by CDP-diacylglycerol--glycerol-3-phosphate 3-phosphatidyltransferase (Pgs1); EC 2.7.8.5
7. Water + PGP(16:0/22:6(4Z,7Z,10Z,13Z,16Z,19Z)) => PG(16:0/22:6(4Z,7Z,10Z,13Z,16Z,19Z)) + Phosphate; catalysed by Phosphatidylglycerophosphatase and protein-tyrosine phosphatase 1 (Ptpmt1)
8. CDP-DG(22:6(4Z,7Z,10Z,13Z,16Z,19Z)/18:1(11Z)) + PG(16:0/22:6(4Z,7Z,10Z,13Z,16Z,19Z)) => Cytidine monophosphate + CL(16:0/22:6(4Z,7Z,10Z,13Z,16Z,19Z)/22:6(4Z,7Z,10Z,13Z,16Z,19Z)/18:1(11Z)); catalysed by Cardiolipin synthase (CMP-forming) (Crls1)

Linked pathways:
Glycolysis via Dihydroxyacetone phosphate

Proteins:
Phosphatidate cytidylyltransferase (Cds2, G3V8W2); Phosphatidylglycerophosphatase and protein-tyrosine phosphatase 1 (Ptpmt1, G3V7B6); CDP-diacylglycerol--glycerol-3-phosphate 3-phosphatidyltransferase (Pgs1, D4A5W8); Cardiolipin synthase (CMP-forming) (Crls1, Q5U2V5); Glycerol-3-phosphate dehydrogenase [NAD(+)] (Gpd1l, D3ZAP9); Glycerol-3-phosphate acyltransferase 2, mitochondrial (Gpat2, D3ZI76); 1-acylglycerol-3-phosphate O-acyltransferase 1

Metabolites:
CDP-DG(16:0/22:6(4Z,7Z,10Z,13Z,16Z,19Z)); CDP-DG(22:6(4Z,7Z,10Z,13Z,16Z,19Z)/18:1(11Z)); CL(16:0/22:6(4Z,7Z,10Z,13Z,16Z,19Z)/22:6(4Z,7Z,10Z,13Z,16Z,19Z)/18:1(11Z)); Coenzyme A; Cytidine monophosphate; Cytidine triphosphate; Dihydroxyacetone phosphate; Docosahexaenoyl-CoA; Glycerol 3-phosphate; Hydrogen Ion; LPA(16:0/0:0); NAD; NADH; PA(16:0/22:6(4Z,7Z,10Z,13Z,16Z,19Z)); PG(16:0/22:6(4Z,7Z,10Z,13Z,16Z,19Z)); PGP(16:0/22:6(4Z,7Z,10Z,13Z,16Z,19Z)); Palmityl-CoA; Phosphate; Pyrophosphate; Water